Cardiolipin Biosynthesis CL(18:1(11Z)/20:0/20:0/20:1(13Z)) (SMP0081869, PW082885)

Organism: Arabidopsis thaliana
Category: Metabolic

Steps:
1. NADH + Dihydroxyacetone phosphate + Hydrogen Ion => NAD + Glycerol 3-phosphate; catalyst: Glycerol-3-phosphate dehydrogenase [NAD(+)], chloroplastic (DHAPRD)
2. Glycerol 3-phosphate + cis-Vaccenoyl-CoA => Coenzyme A + LPA(18:1(11Z)/0:0); catalyst: glycerol-3-phosphate acyltransferase 1 (GPAT1)
3. Eicosanoyl-CoA + LPA(18:1(11Z)/0:0) => Coenzyme A + PA(18:1(11Z)/20:0); catalyst: 1-acyl-sn-glycerol-3-phosphate acyltransferase 3 (LPAT3)
4. Transport: PA(18:1(11Z)/20:0) [Mitochondrial Outer Membrane] => PA(18:1(11Z)/20:0) [Mitochondrial Inner Membrane]
5. Cytidine triphosphate + PA(18:1(11Z)/20:0) => Pyrophosphate + CDP-DG(18:1(11Z)/20:0); catalyst: Phosphatidate cytidylyltransferase 1 (CDS1); EC 2.7.7.41
6. CDP-DG(18:1(11Z)/20:0) + Glycerol 3-phosphate => Cytidine monophosphate + PGP(18:1(11Z)/20:0); catalyst: CDP-diacylglycerol--glycerol-3-phosphate 3-phosphatidyltransferase 1, chloroplastic (PGP1); EC 2.7.8.5
7. Water + PGP(18:1(11Z)/20:0) => PG(18:1(11Z)/20:0) + Phosphate; catalyst: Putative dual specificity protein phosphatase DSP8 (AT2G35680)
8. PG(18:1(11Z)/20:0) + CDP-DG(20:0/20:1(13Z)) => Cytidine monophosphate + CL(18:1(11Z)/20:0/20:0/20:1(13Z)); catalyst: Cardiolipin synthase (CMP-forming), mitochondrial (CLS)

Linked pathways:
Glycolysis via Dihydroxyacetone phosphate

Proteins:
Cardiolipin synthase (CMP-forming), mitochondrial (CLS, Q93YW7); Phosphatidate cytidylyltransferase 1 (CDS1, O04928); 1-acyl-sn-glycerol-3-phosphate acyltransferase 3 (LPAT3, Q9SYC8); Putative dual specificity protein phosphatase DSP8 (AT2G35680, Q9ZQP1); glycerol-3-phosphate acyltransferase 1 (GPAT1, Q9SHJ5); CDP-diacylglycerol--glycerol-3-phosphate 3-phosphatidyltransferase 1, chloroplastic (PGP1, O80952); Glycerol-3-phosphate dehydrogenase [NAD(+)] 1, chloroplastic (DHAPRD, Q9SCX9)

Metabolites:
CDP-DG(18:1(11Z)/20:0); CDP-DG(20:0/20:1(13Z)); CL(18:1(11Z)/20:0/20:0/20:1(13Z)); Coenzyme A; Cytidine monophosphate; Cytidine triphosphate; Dihydroxyacetone phosphate; Eicosanoyl-CoA; Glycerol 3-phosphate; Hydrogen Ion; LPA(18:1(11Z)/0:0); NAD; NADH; PA(18:1(11Z)/20:0); PG(18:1(11Z)/20:0); PGP(18:1(11Z)/20:0); Phosphate; Pyrophosphate; Water; cis-Vaccenoyl-CoA

Summary:
Cardiolipin (CL) is an important component of the inner mitochondrial membrane, and it is essential for the optimal function of numerous enzymes that are involved in mitochondrial energy metabolism (Wikipedia). Cardiolipin biosynthesis occurs mainly in the mitochondria. All membrane-localized enzymes are coloured dark green in the image. First, dihydroxyacetone phosphate (or glycerone phosphate) from glycolysis is used by the chloroplastic enzyme glycerol-3-phosphate dehydrogenase [NAD(+)] to synthesize sn-glycerol 3-phosphate. Second, the mitochondrial enzyme glycerol-3-phosphate acyltransferase esterifies an acyl-group to the sn-1 position of sn-glycerol 3-phosphate to form 1-acyl-sn-glycerol 3-phosphate (lysophosphatidic acid or LPA). Third, the enzyme 1-acyl-sn-glycerol-3-phosphate acyltransferase converts LPA into phosphatidic acid (PA or 1,2-diacyl-sn-glycerol 3-phosphate) by esterifying an acyl-group to the sn-2 position of the glycerol backbone. PA is then transferred to the inner mitochondrial membrane to continue cardiolipin synthesis. Fourth, magnesium-dependent phosphatidate cytidylyltransferase catalyzes the conversion of PA into CDP-diacylglycerol. Fifth, CDP-diacylglycerol--glycerol-3-phosphate 3-phosphatidyltransferase synthesizes phosphatidylglycerophosphate (PGP). Sixth, phosphatidylglycerophosphatase and protein-tyrosine phosphatase dephosphorylates PGP to form phosphatidylglycerol (PG). Last, cardiolipin synthase catalyzes the synthesis of cardiolipin by transferring a phosphatidyl group from a second CDP-diacylglycerol to PG. It requires a divalent metal cation cofactor.